One subsystem of Path2Models BMID000000141279, a genome-scale metabolic model of Melissococcus plutonius (strain DAT561): 15 reactions and 14 genes.
The model assigns no subsystems; reactions are grouped by the KEGG pathway of their KEGG reaction, so a group may be only a fragment of its pathway. Arrows are two-way because the pipeline did not curate directions.

1. D-Ribulose-5-phosphate 3-epimerase, EC 5.1.3.1
   D-xylulose 5-phosphate(2-) ⇌ D-ribulose 5-phosphate(2-)  (intracellular)
   Genes: MPD5_0230

2. L-Arabinose aldose-ketose-isomerase, EC 5.3.1.4
   L-arabinopyranose ⇌ L-Ribulose  (intracellular)
   Genes: MPD5_1448

3. L-ribulose-5-phosphate 4-epimerase, EC 5.1.3.4
   D-xylulose 5-phosphate(2-) ⇌ L-ribulose 5-phosphate(2-)  (intracellular)
   Genes: MPD5_0759

4. D-xylose aldose-ketose-isomerase, EC 5.3.1.5
   D-xylose ⇌ D-Xylulose  (intracellular)
   Genes: MPD5_1521

5. UTP:alpha-D-glucose-1-phosphate uridylyltransferase, EC 2.7.7.9
   H(+) + diphosphate(3-) + UDP-D-glucose(2-) ⇌ H(+) + UTP (3-) + alpha-D-glucose 1-phosphate(2-)  (intracellular)
   Genes: MPD5_1008

6. D-glucuronate aldose-ketose-isomerase, EC 5.3.1.12
   D-glucopyranuronate ⇌ D-fructuronate  (intracellular)
   Genes: MPD5_1732

7. D-Mannonate:NAD+ 5-oxidoreductase, EC 1.1.1.57
   H(+) + NADH(2-) + D-fructuronate ⇌ D-mannonate + NAD(+)  (intracellular)
   Genes: MPD5_0556

8. D-mannonate hydro-lyase, EC 4.2.1.8
   H2O + 2-dehydro-3-deoxy-D-gluconate ⇌ D-mannonate  (intracellular)
   Genes: MPD5_0557

9. D-Altronate:NAD+ 3-oxidoreductase, EC 1.1.1.57, 1.1.1.58
   H(+) + NADH(2-) + D-Tagaturonate ⇌ D-altronate + NAD(+)  (intracellular)
   Genes: MPD5_1423

10. D-altronate hydro-lyase (2-dehydro-3-deoxy-D-gluconate-forming), EC 4.2.1.7
   H2O + 2-dehydro-3-deoxy-D-gluconate ⇌ D-altronate  (intracellular)
   Genes: MPD5_1422

11. D-Galacturonate aldose-ketose-isomerase, EC 5.3.1.12
   D-Tagaturonate ⇌ alpha-D-galacturonate  (intracellular)
   Genes: MPD5_1732

12. Pectin pectylhydrolase, EC 3.1.1.11
   H2O + a pectin ⇌ methanol + Pectate  (intracellular)
   Genes: MPD5_1432

13. 5-Dehydro-4-deoxy-D-glucuronate ketol-isomerase, EC 5.3.1.17
   5-dehydro-4-deoxy-D-glucuronate ⇌ 3-deoxy-D-glycero-hexo-2,5-diulosonate  (intracellular)
   Genes: MPD5_0361

14. ATP:L-xylulose 1-phosphotransferase, EC 2.7.1.5
   ATP + L-Xylulose ⇌ ADP + L-Xylulose 1-phosphate  (intracellular)
   Genes: MPD5_0364

15. L-xylulose 1-phosphate glycolaldehyde-lyase (glycerone-phosphate-forming), EC 4.1.2.19
   H(+) + glycolaldehyde + glycerone phosphate ⇌ L-Xylulose 1-phosphate  (intracellular)
   Genes: MPD5_0366

Genes: MPD5_0230, MPD5_1448, MPD5_0759, MPD5_1521, MPD5_1008, MPD5_1732, MPD5_0556, MPD5_0557, MPD5_1422, MPD5_1423, MPD5_1432, MPD5_0361, MPD5_0364, MPD5_0366

Subsystem: Pentose and glucuronate interconversions